One subsystem of Generated by homology with MetaCyc database (JunGeng/Microbiota-D3), a genome-scale metabolic model of Pyramidobacter piscolens W5455: 6 reactions and 6 genes.

- L-aspartate 4-semialdehyde + pyruvate -> (2S,4S)-4-hydroxy-2,3,4,5-tetrahydrodipicolinate + H+ + H2O in the system. 4-hydroxy-tetrahydrodipicolinate synthase (EC 4.3.3.7), encoded by dapA. PMID 20503968.
- (2S,4S)-4-hydroxy-2,3,4,5-tetrahydrodipicolinate + NADH-P-OR-NOP + H+ -> (S)-2,3,4,5-tetrahydrodipicolinate + NAD(P)+ + H2O in the system. 4-hydroxy-tetrahydrodipicolinate reductase (EC 1.17.1.8), encoded by WP_009166073.1. PMID 4378965.
- L,L-diaminopimelate <-> meso-diaminopimelate in the system. diaminopimelate epimerase (EC 5.1.1.7), encoded by WP_040550267.1.
- meso-diaminopimelate + H+ -> CO2 + L-lysine in the system. diaminopimelate decarboxylase (EC 4.1.1.20), encoded by WP_050768833.1.
- ATP + L-aspartate -> ADP + L-aspartyl-4-phosphate in the system. aspartate kinase;aspartokinase (EC 2.7.2.4), encoded by MWL86_RS01375.
- L-aspartate 4-semialdehyde + NADP+ + phosphate <-> L-aspartyl-4-phosphate + NADPH + H+ in the system. aspartate semialdehyde dehydrogenase;aspartate-beta-semialdehyde dehydrogenase;aspartate-semialdehyde dehydrogenase (EC 1.2.1.11), encoded by MWL86_RS01355.

Genes: dapA, WP_040550267.1, WP_050768833.1, WP_009166073.1, MWL86_RS01375, MWL86_RS01355

Subsystem: L-lysine biosynthesis II